One subsystem of iECO26_1355 (pascalaldo/bigg_models_data), a genome-scale metabolic model of an organism or community that the file does not name: 19 reactions and 19 genes.

1. aspartate kinase, EC 2.7.2.4
   ATP + L-Aspartate <-> ADP + 4-Phospho-L-aspartate  (cytosol)
   Genes: ECO26_0002 or ECO26_4644 or ECO26_5139

2. aspartate-semialdehyde dehydrogenase, EC 1.2.1.11
   NADP+ + Phosphate + L-Aspartate 4-semialdehyde <-> 4-Phospho-L-aspartate + H+ + NADPH  (cytosol)
   Genes: ECO26_4523

3. L-allo-threonine dehydrogenase, EC 1.1.1.381
   NADP+ + L-Allo-threonine <-> L-2-Amino-3-oxobutanoate + H+ + NADPH  (cytosol)
   Genes: ECO26_2150

4. L-2-amino-3-oxobutanoate decarboxylation (spontaneous), EC 1.1.1.381
   L-2-Amino-3-oxobutanoate + H+ -> Aminoacetone + CO2  (cytosol)
   Genes: none (spontaneous)

5. aminopropanol dehydrogenase reversible, EC 1.1.1.75, 2.3.1.37
   Aminoacetone + NADH + H+ <-> NAD+ + 1-Aminopropan-2-ol  (cytosol)
   Genes: ECO26_5062

6. homoserine dehydrogenase (NADPH), EC 1.1.1.3
   NADP+ + L-Homoserine <-> H+ + NADPH + L-Aspartate 4-semialdehyde  (cytosol)
   Genes: ECO26_4644 or ECO26_0002

7. dihydrodipicolinate synthase
   Pyruvate + L-Aspartate 4-semialdehyde -> 2 H2O + H+ + 2,3-Dihydrodipicolinate  (cytosol)
   Genes: ECO26_3524

8. dihydrodipicolinate reductase (NADPH), EC 1.3.1.26
   H+ + 2,3-Dihydrodipicolinate + NADPH -> NADP+ + 2,3,4,5-Tetrahydrodipicolinate  (cytosol)
   Genes: ECO26_0031

9. tetrahydrodipicolinate succinylase, EC 2.3.1.117
   Succinyl-CoA + 2,3,4,5-Tetrahydrodipicolinate + H2O -> N-Succinyl-2-L-amino-6-oxoheptanedioate + CoA  (cytosol)
   Genes: ECO26_0168

10. succinyldiaminopimelate transaminase, EC 2.6.1.17
   2-Oxoglutarate + N-Succinyl-LL-2,6-diaminoheptanedioate <-> L-Glutamate + N-Succinyl-2-L-amino-6-oxoheptanedioate  (cytosol)
   Genes: ECO26_4448

11. homoserine kinase, EC 2.7.1.39
   ATP + L-Homoserine -> ADP + O-Phospho-L-homoserine + H+  (cytosol)
   Genes: ECO26_0003

12. threonine synthase, EC 4.2.3.1
   O-Phospho-L-homoserine + H2O -> Phosphate + L-Threonine  (cytosol)
   Genes: ECO26_0004

13. Threonine aldolase
   L-Threonine -> Glycine + Acetaldehyde  (cytosol)
   Genes: ECO26_3598 or ECO26_0997

14. phospho-L-threonine phosphatase (periplasmic), EC 3.1.3
   H2O + L-Threonine O-3-phosphate -> Phosphate + L-Threonine  (periplasm)
   Genes: ECO26_5172

15. succinyl-diaminopimelate desuccinylase, EC 3.5.1.18
   H2O + N-Succinyl-LL-2,6-diaminoheptanedioate -> Succinate + LL-2,6-Diaminoheptanedioate  (cytosol)
   Genes: ECO26_3515

16. diaminopimelate epimerase, EC 5.1.1.7
   LL-2,6-Diaminoheptanedioate <-> meso-2,6-Diaminoheptanedioate  (cytosol)
   Genes: ECO26_4777

17. diaminopimelate decarboxylase, EC 4.1.1.20
   meso-2,6-Diaminoheptanedioate + H+ -> CO2 + L-Lysine  (cytosol)
   Genes: ECO26_3911

18. lysine decarboxylase, EC 4.1.1.18
   L-Lysine + H+ -> CO2 + 1,5-Diaminopentane  (cytosol)
   Genes: ECO26_0188

19. L-allo-Threonine Aldolase
   L-Allo-threonine -> Glycine + Acetaldehyde  (cytosol)
   Genes: ECO26_3598 or ECO26_0997

Subsystem: Threonine and Lysine Metabolism